Glycine, serine and threonine metabolism in Methylococcus capsulatus str. Bath
Subsystem of Methylococcus_capsulatus_Bath-GEM_v1.0 (mishakula-group/Dechloromonas_agitata_GSM), a genome-scale metabolic model of Methylococcus capsulatus str. Bath. It holds 6 reactions and 9 genes.
The model file names no subsystems; reactions are grouped by the subsystem or pathway that their identifiers have in BiGG, VMH, KEGG or MetaCyc, so a group may be only a fragment of its pathway.

- betaine + homocysteine zwitterion ⇌ N,N-dimethylglycine zwitterion + L-methionine zwitterion in the cytosol. Betaine-homocysteine S-methyltransferase (EC 2.1.1.5), encoded by metH [MCA1545] or metE [MCA2260].
- 2-oxobutanoate + CoA + NAD(+) → CO(2) + NADH(2-) + propionyl-CoA(4-) in the cytosol. 2-Oxobutanoate dehydrogenase, encoded by aceE [MCA3000] and aceF [MCA3001] and lpdA [MCA3002].
- pyruvate + L-serine ⇌ L-alanine zwitterion + 3-hydroxypyruvate in the cytosol. Serine-pyruvate aminotransferase (irreversible), peroxisomal (EC 2.6.1.51), encoded by MCA_RS06920 [MCA1406].
- glycine + H(+) + lipoylprotein → S(8)-aminomethyldihydrolipoylprotein + CO(2) in the cytosol. Glycine-cleavage complex (EC 1.4.4.2), encoded by gcvPB [MCA0348] or gcvPA [MCA0349]. Closed in the default model.
- glycine + H2O + dioxygen → glyoxylate + hydrogen peroxide + Ammonium in the cytosol. Glycine oxidase, perixosomal (EC 1.4.3.19, 1.4.3.3), encoded by MCA_RS06920 [MCA1406].
- glyoxylate + L-serine → glycine + 3-hydroxypyruvate in the cytosol. Serine--glyoxylate aminotransferase (EC 2.6.1.45), encoded by MCA_RS06920 [MCA1406] or glyA [MCA1660].

Genes: metH, metE, gcvPB, gcvPA, MCA_RS06920, aceE, aceF, lpdA, glyA